# Sulfur cycle - Actomonas lomoniglobus
KEGG pathway slom01320
Organism: Actomonas lomoniglobus (Prokaryotes > Bacteria > Verrucomicrobiota > Actomonas)
Projected from a reference pathway through KEGG orthologs, so not all of it need apply to this organism.
Class: Pathway map

Sulfur is one of the six most common chemical elements CHNOPS that constitute living organisms. This map shows a biogeochemical cycle of sulfur compounds and how different microorganisms are responsible for chemical transformations under different environments including atmospheric, hydrospheric and lithospheric environments. Details of chemical reactions and responsible enzymes are shown in map00920 for Sulfur metabolism. Here chemical transformations are represented by KEGG modules, including sulfur reduction from elemental sulfur to hydrogen sulfide by sulfur-reducing bacteria and archaea, sulfide oxidation from hydrogen sulfide to elemental sulfur by sulfur-oxidizing phototrophs, sulfur oxidataion from thiosulfate to sulfate by sulfur-oxidizing chemotrophs, dissimilatory sulfate reduction by sulfate-reducing bacteria and archaea, and assimilatory sulfate reduction by both prokaryotes and eukaryotes excluding animals.

## Assimilatory sulfate reduction, sulfate => H2S (module M00176, complete in this genome)
Step 1: Sulfate => Adenylyl sulfate. ATP + Sulfate <=> Diphosphate + Adenylyl sulfate (R00529, EC 2.7.7.4). Catalysed by sulfate adenylyltransferase subunit 1: cysN (PXH66_05685); sulfate adenylyltransferase subunit 2: cysD (PXH66_05695).
Step 2: Adenylyl sulfate => 3'-Phosphoadenylyl sulfate. ATP + Adenylyl sulfate <=> ADP + 3'-Phosphoadenylyl sulfate (R00509, EC 2.7.1.25). Catalysed by adenylylsulfate kinase: cysC (PXH66_05675).
Step 3: 3'-Phosphoadenylyl sulfate => Sulfite. Thioredoxin + 3'-Phosphoadenylyl sulfate <=> Thioredoxin disulfide + Sulfite + Adenosine 3',5'-bisphosphate (R02021, EC 1.8.4.8). Catalysed by phosphoadenosine phosphosulfate reductase: PXH66_13930.
Step 4: Sulfite => Hydrogen sulfide. Hydrogen sulfide + 3 NADP+ + 3 H2O <=> Sulfite + 3 NADPH + 3 H+ (R00858, EC 1.8.1.2). Catalysed by sulfite reductase (NADPH) flavoprotein alpha-component: PXH66_06445, PXH66_07820; sulfite reductase (NADPH) hemoprotein beta-component: PXH66_09700.

## Further reactions
- Hydrogen sulfide => L-Cysteine. O-Acetyl-L-serine + Hydrogen sulfide <=> L-Cysteine + Acetate (R00897, EC 2.5.1.47). Catalysed by cysteine synthase: PXH66_18445, PXH66_18455.

## Modules complete in this genome
- Cysteine biosynthesis, serine => cysteine (M00021)
- Assimilatory sulfate reduction, sulfate => H2S (M00176)
